Path2Models BMID000000141772: Valine, leucine and isoleucine biosynthesis
Organism: Escherichia coli O45:K1 (strain S88 / ExPEC)
24 reactions and 32 genes.
The model assigns no subsystems; reactions are grouped by the KEGG pathway of their KEGG reaction, so a group may be only a fragment of its pathway. Arrows are two-way because the pipeline did not curate directions.

reaction | equation | compartment | EC | gene rule | PMID
R03898 | H2O + citraconate(2-) <-> D-erythro-3-methylmalate(2-) | intracellular | 4.2.1.35 | ECS88_0076 or ECS88_0077 | -
(2R,3S)-3-methylmalate:NAD+ oxidoreductase | NADH(2-) + CO(2) + 2-oxobutanoate <-> D-erythro-3-methylmalate(2-) + NAD(+) | intracellular | 1.1.1.85, 1.1.1.n5 | ECS88_0078 | -
3-Isopropylmalate:NAD+ oxidoreductase | H(+) + NADH(2-) + (2S)-2-isopropyl-3-oxosuccinate(2-) <-> NAD(+) + (2R,3S)-3-isopropylmalate(2-) | intracellular | 1.1.1.85 | ECS88_0078 or MetaCyc_GJWP_80_MONOMER | -
3-Isopropylmalate hydro-lyase | (2R,3S)-3-isopropylmalate(2-) <-> 2-isopropylmaleate(2-) + H2O | intracellular | 4.2.1.33 | ECS88_0076 or ECS88_0077 or MetaCyc_GJWP_78_MONOMER or MetaCyc_GJWP_79_MONOMER | -
2-Isopropylmalate hydro-lyase | (2S)-2-isopropylmalate(2-) <-> 2-isopropylmaleate(2-) + H2O | intracellular | 4.2.1.33 | ECS88_0076 or ECS88_0077 or MetaCyc_GJWP_78_MONOMER or MetaCyc_GJWP_79_MONOMER | -
L-leucine:NAD+ oxidoreductase (deaminating) | H(+) + NADH(2-) + NH4(+) + 4-methyl-2-oxopentanoate <-> L-leucine zwitterion + H2O + NAD(+) | intracellular | 1.4.1.9 | ECS88_4193 | -
L-Leucine:2-oxoglutarate aminotransferase | 4-methyl-2-oxopentanoate + L-glutamate <-> L-leucine zwitterion + 2-oxoglutarate | intracellular | 2.6.1.42, 2.6.1.6, 2.6.1.67 | ECS88_4193 or MetaCyc_GJWP_4176_MONOMER | -
L-Valine:2-oxoglutarate aminotransferase | 3-methyl-2-oxobutanoate + L-glutamate <-> L-valine zwitterion + 2-oxoglutarate | intracellular | 2.6.1.42, 2.6.1.6 | ECS88_4193 or ECS88_2437 or ECS88_3991 or MetaCyc_GJWP_4176_MONOMER | -
L-Isoleucine:2-oxoglutarate aminotransferase | 2-oxoglutarate + L-isoleucine zwitterion <-> (S)-3-methyl-2-oxovalerate + L-glutamate | intracellular | 2.6.1.42, 2.6.1.67 | ECS88_4193 or MetaCyc_GJWP_4176_MONOMER | -
(R)-2,3-Dihydroxy-3-methylpentanoate hydro-lyase | H2O + (S)-3-methyl-2-oxovalerate <-> (2R,3R)-2,3-dihydroxy-3-methylpentanoate | intracellular | 4.2.1.9 | ECS88_4194 or MetaCyc_GJWP_4177_MONOMER | -
(R)-2,3-Dihydroxy-3-methylpentanoate:NADP+ oxidoreductase (isomerizing) | H(+) + (R)-3-hydroxy-3-methyl-2-oxopentanoate + NADPH <-> (2R,3R)-2,3-dihydroxy-3-methylpentanoate + NADP(+) | intracellular | 1.1.1.86 | ECS88_4197 | -
(R)-2,3-Dihydroxy-3-methylbutanoate:NADP+ oxidoreductase (isomerizing) | H(+) + 3-hydroxy-3-methyl-2-oxobutanoate + NADPH <-> NADP(+) + 2,3-dihydroxy-3-methylbutanoate | intracellular | 1.1.1.86 | ECS88_4197 | -
2,3-Dihydroxy-3-methylbutanoate hydro-lyase | 2,3-dihydroxy-3-methylbutanoate <-> H2O + 3-methyl-2-oxobutanoate | intracellular | 4.2.1.9 | ECS88_4194 or MetaCyc_GJWP_4177_MONOMER | -
acetyl-CoA:3-methyl-2-oxobutanoate C-acetyltransferase (thioester-hydrolysing, carboxymethyl-forming) | H2O + acetyl-CoA(4-) + 3-methyl-2-oxobutanoate <-> H(+) + CoA + (2S)-2-isopropylmalate(2-) | intracellular | 2.3.3.13, 4.1.3.12 | ECS88_0079 or MetaCyc_GJWP_81_MONOMER | -
L-Valine:pyruvate aminotransferase | 3-methyl-2-oxobutanoate + L-alanine zwitterion <-> L-valine zwitterion + pyruvate | intracellular | 2.6.1.66 | ECS88_2437 or ECS88_3991 or ECS88_4193 or MetaCyc_GJWP_3977_MONOMER | -
pyruvate:2-oxobutanoate acetaldehydetransferase (decarboxylating) | H(+) + 2-oxobutanoate + pyruvate <-> (S)-2-hydroxy-2-ethyl-3-oxobutanoate + CO(2) | intracellular | 2.2.1.6, 4.1.3.18 | ECS88_0081 or ECS88_0082 or ECS88_4095 or ECS88_4096 or ECS88_4191 or ECS88_4192 or MetaCyc_GJWP_84_MONOMER or MetaCyc_GJWP_85_MONOMER or MetaCyc_GJWP_4080_MONOMER or MetaCyc_GJWP_4081_MONOMER or MetaCyc_GJWP_4174_MONOMER or MetaCyc_GJWP_4175_MONOMER | -
(S)-2-Aceto-2-hydroxybutanoate:NADP+ oxidoreductase (isomerizing) | (S)-2-hydroxy-2-ethyl-3-oxobutanoate <-> (R)-3-hydroxy-3-methyl-2-oxopentanoate | intracellular | 1.1.1.86, 5.4.99.3 | ECS88_4197 | -
pyruvate:pyruvate acetaldehydetransferase (decarboxylating) | H(+) + 2 pyruvate <-> CO(2) + 2-acetyllactate | intracellular | 2.2.1.6, 4.1.3.18 | ECS88_0081 or ECS88_0082 or ECS88_4095 or ECS88_4096 or ECS88_4191 or ECS88_4192 or MetaCyc_GJWP_84_MONOMER or MetaCyc_GJWP_85_MONOMER or MetaCyc_GJWP_4080_MONOMER or MetaCyc_GJWP_4081_MONOMER or MetaCyc_GJWP_4174_MONOMER or MetaCyc_GJWP_4175_MONOMER | -
2-Acetolactate methylmutase | 3-hydroxy-3-methyl-2-oxobutanoate <-> 2-acetyllactate | intracellular | 1.1.1.86, 5.4.99.3 | ECS88_4197 | -
R01652 | H(+) + (2S)-2-isopropyl-3-oxosuccinate(2-) <-> CO(2) + 4-methyl-2-oxopentanoate | intracellular | 1.1.1.85 | ECS88_0078 | -
L-Valine:NAD+ oxidoreductase(deaminating) | H(+) + NADH(2-) + NH4(+) + 3-methyl-2-oxobutanoate <-> L-valine zwitterion + H2O + NAD(+) | intracellular | 1.4.1.23, 1.4.1.9 | ECS88_2437 or ECS88_3991 or ECS88_4193 | -
L-Isoleucine:NAD+ oxidoreductase(deaminating) | H2O + L-isoleucine zwitterion + NAD(+) <-> H(+) + NADH(2-) + NH4(+) + (S)-3-methyl-2-oxovalerate | intracellular | 1.4.1.9 | ECS88_4193 | -
L-threonine ammonia-lyase (2-oxobutanoate-forming) | NH4(+) + 2-oxobutanoate <-> L-threonine zwitterion | intracellular | 4.3.1.19 | ECS88_3510 or ECS88_4195 or MetaCyc_GJWP_3497_MONOMER or MetaCyc_GJWP_4178_MONOMER | -
(R)-2-Methylmalate hydro-lyase | H2O + citraconate(2-) <-> D-citramalate(2-) | intracellular | 4.2.1.35 | ECS88_0076 or ECS88_0077 | -